16bestgem Thalassiosira pseudonana: ketolysis
Organism: Thalassiosira pseudonana
3 reactions and 11 genes.

1. (R)-3-Hydroxybutanoate:NAD+ oxidoreductase (3-HYDROXYBUTYRATE-DEHYDROGENASE-RXN)
   NAD+ + (R)-3-hydroxybutanoate <-> acetoacetate + NADH + H+  (cytosol)
   Genes: (THAPSDRAFT_2309 and THAPSDRAFT_262272) or (THAPSDRAFT_268493 and THAPSDRAFT_268257)

2. probable 3-oxoacid coa-transferase (RXNI-2)
   succinyl-CoA + acetoacetate <-> succinate + acetoacetyl-CoA  (cytosol)
   Genes: THAPSDRAFT_31777

3. 3-ketoacyl-coa thiolase (ACETYL-COA-ACETYLTRANSFER-RXN)
   2 acetyl-CoA <-> acetoacetyl-CoA + CoA  (cytosol)
   Genes: (THAPSDRAFT_3627) or (THAPSDRAFT_28651) or (THAPSDRAFT_34809) or (THAPSDRAFT_26365) or (THAPSDRAFT_36742) or (THAPSDRAFT_32037)